Thermotoga maritima MSB8 SEED model (ModelSEED/ProjectNotebooks): Threonine and Homoserine Biosynthesis
Organism: Thermotoga maritima MSB8
4 reactions and 4 genes.

1. ATP:L-aspartate 4-phosphotransferase, EC 2.7.2.4
   ATP + L-Aspartate + H+ <=> ADP + 4-Phospho-L-aspartate  (cytosol)
   Genes: (peg.1502) or (peg.541)

2. L-Aspartate-4-semialdehyde:NADP+ oxidoreductase (phosphorylating), EC 1.2.1.11
   NADPH + 4-Phospho-L-aspartate => NADP + Phosphate + L-Aspartate4-semialdehyde  (cytosol)
   Genes: peg.1507

3. L-Homoserine:NAD+ oxidoreductase, EC 1.1.1.3
   NAD + L-Homoserine <=> NADH + H+ + L-Aspartate4-semialdehyde  (cytosol)
   Genes: peg.541

4. O-Phospho-L-homoserine phospho-lyase (adding water), EC 4.2.3.1
   H2O + O-Phospho-L-homoserine => Phosphate + H+ + L-Threonine  (cytosol)
   Genes: peg.540

Genes: peg.1502, peg.541, peg.1507, peg.540